One subsystem of 1311.625 (emmamglass/ProbioticsAndWomensHealth), a genome-scale metabolic model of Streptococcus agalactiae: 81 reactions and 74 genes.
The model file names no subsystems; reactions are grouped by the subsystem or pathway that their identifiers have in BiGG, VMH, KEGG or MetaCyc, so a group may be only a fragment of its pathway.
The model names genes by KEGG entries, such as sagt:GBSCOH1_1193. These are probably homologs, not this organism's own genes.

- AMP + H2O -> Phosphate + Adenosine in the cytosol. 5'-Nucleotidase (EC 3.1.3.5), encoded by sagt:GBSCOH1_1193 or llm:llmg_0192 or bih:BIP78_1623 or paee:R70331_06225.
- Adenosine + Phosphate <-> Adenine + Ribose 1-phosphate in the cytosol. Purine Nucleoside Phosphorylase (EC 2.4.2.1), encoded by sagt:GBSCOH1_1084 or sag:SAG1180.
- Adenine + deoxyribose-1-phosphate -> Deoxyadenosine + Phosphate in the cytosol. Deoxyadenosine:orthophosphate ribosyltransferase (EC 2.4.2.1), encoded by sagt:GBSCOH1_1084 or sag:SAG1180.
- H2O + H+ + Deoxyadenosine <-> NH3 + Deoxyinosine in the cytosol. Deoxyadenosine Aminohydrolase (EC 3.5.4.4), encoded by sagt:GBSCOH1_0523.
- ATP + Deoxyadenosine <-> ADP + H+ + dAMP in the cytosol. ATP:deoxyadenosine 5'-phosphotransferase (EC 2.7.1.76), encoded by ldb:Ldb2196.
- dAMP + H2O -> Phosphate + Deoxyadenosine in the cytosol. 2'-Deoxyadenosine 5'-monophosphate phosphohydrolase (EC 3.1.3.5), encoded by sagt:GBSCOH1_1193 or llm:llmg_0192 or bih:BIP78_1623 or paee:R70331_06225.
- ATP + H+ + dAMP <-> ADP + dADP in the cytosol. Atp:Damp Phosphotransferase (EC 2.7.4.11, 2.7.4.3), encoded by sagt:GBSCOH1_0079.
- ADP + trdrd <-> dADP + H2O + trdox in the cytosol. 2'-Deoxyadenosine 5'-diphosphate:oxidized-thioredoxin (EC 1.17.4.1), encoded by sag:SAG0418 or sag:SAG0420 or sag:SAG0818 or abi:Aboo_1160 or jpo:G7058_09485 or sagt:GBSCOH1_0744.
- ATP + dADP <-> ADP + dATP in the cytosol. Dadp Phosphotransferase (EC 2.7.4.6), encoded by sagt:GBSCOH1_0827.
- ATP + trdrd <-> dATP + H2O + trdox in the cytosol. 2'-Deoxyadenosine 5'-Triphosphate:Oxydized-Thioredoxin 2'-Oxidoreductase (EC 1.17.4.2), encoded by cst:CLOST_2257.
- Phosphoenolpyruvate + H+ + dADP <-> Pyruvate + dATP in the cytosol. dATP:pyruvate 2-O-phosphotransferase (EC 2.7.1.40), encoded by sagi:MSA_10650.
- GDP + Phosphoenolpyruvate + H+ <-> Pyruvate + GTP in the cytosol. GTP:pyruvate 2-O-phosphotransferase (EC 2.7.1.40), encoded by sagi:MSA_10650.
- Phosphoenolpyruvate + H+ + dGDP <-> Pyruvate + dGTP in the cytosol. dATP:pyruvate O2-phosphotransferase (EC 2.7.1.40), encoded by sagi:MSA_10650.
- GTP + trdrd <-> dGTP + H2O + trdox in the cytosol. 2'-Deoxyguanosine 5'-Triphosphate:Oxydized-Thioredoxin 2'-Oxidoreductase (EC 1.17.4.2), encoded by cst:CLOST_2257.
- H2O + dGTP -> PPi + 2 H+ + dGMP in the cytosol. 2'-Deoxyguanosine 5'-triphosphate diphosphohydrolase (EC 3.6.1.-, 3.6.1.19), encoded by sag:SAG1599 or ntr:B0W44_04475.
- dGMP + H2O -> Phosphate + Deoxyguanosine in the cytosol. 2'-Deoxyguanosine 5'-monophosphate phosphohydrolase (EC 3.1.3.5), encoded by sagt:GBSCOH1_1193 or llm:llmg_0192 or bih:BIP78_1623 or paee:R70331_06225.
- ATP + H+ + dGMP <-> ADP + dGDP in the cytosol. Dgmp Phosphotransferase (EC 2.7.4.12, 2.7.4.8), encoded by sag:SAG0313.
- GDP + trdrd <-> dGDP + H2O + trdox in the cytosol. 2'-Deoxyguanosine 5'-diphosphate:oxidized-thioredoxin (EC 1.17.4.1), encoded by sag:SAG0418 or sag:SAG0420 or sag:SAG0818 or abi:Aboo_1160 or jpo:G7058_09485 or sagt:GBSCOH1_0744.
- ATP + dGDP <-> ADP + dGTP in the cytosol. Dgdp Phosphotransferase (EC 2.7.4.6), encoded by sagt:GBSCOH1_0827.
- PRPP + Adenine -> PPi + AMP + H+ in the cytosol. ADENPRIBOSYLTRAN-RXN (EC 2.4.2.7, 2.4.2.8), encoded by syf:Synpcc7942_2454 or sag:SAG0015 or sag:SAG1205.
- H2O + Adenosine <-> Adenine + beta-D-Ribofuranose in the cytosol. N-Ribosyladenine Ribohydrolase (EC 3.2.2.1, 3.2.2.7), encoded by sagt:GBSCOH1_0514.
- H2O + Inosine <-> HYXN + beta-D-Ribofuranose in the cytosol. Inosinase (EC 3.2.2.1, 3.2.2.2), encoded by sagt:GBSCOH1_0514.
- HYXN + Ribose 1-phosphate -> Inosine + Phosphate in the cytosol. Inosine:Phosphate Alpha-D-Ribosyltransferase (EC 2.4.2.1, 2.4.2.15), encoded by sagt:GBSCOH1_1084 or sag:SAG1180.
- H2O + H+ + Adenosine <-> NH3 + Inosine in the cytosol. Adenosine Deaminase (EC 3.5.4.4), encoded by sagt:GBSCOH1_0523.
- IMP + H2O <-> Phosphate + Inosine in the cytosol. 5'-AMP nucleotidase (EC 3.1.3.5, 3.1.3.99), encoded by sagt:GBSCOH1_1193 or llm:llmg_0192 or bih:BIP78_1623 or paee:R70331_06225.
- HYXN + deoxyribose-1-phosphate -> Deoxyinosine + Phosphate in the cytosol. Deoxyinosine:orthophosphate ribosyltransferase (EC 2.4.2.1, 2.4.2.4), encoded by sagt:GBSCOH1_1084 or sag:SAG1180.
- PRPP + HYXN -> PPi + H+ + IMP in the cytosol. Hypoxanthine Phosphoribosyltransferase (EC 2.4.2.8), encoded by sag:SAG0015.
- H2O + NAD + IMP <-> NADH + H+ + XMP in the cytosol. IMP dehydrogenase (EC 1.1.1.205), encoded by mvu:Metvu_1243 or acf:AciM339_0729 or sagt:GBSCOH1_1986.
- XMP + H2O -> Phosphate + Xanthosine in the cytosol. Xanthosine 5'-Phosphate Phosphohydrolase (EC 3.1.3.5), encoded by sagt:GBSCOH1_1193 or llm:llmg_0192 or bih:BIP78_1623 or paee:R70331_06225.
- H2O + Xanthosine <-> D-Ribose + XAN in the cytosol. RXN0-363 (EC 3.2.2.1, 3.2.2.8), encoded by sagt:GBSCOH1_0514.
- XAN + Ribose 1-phosphate -> Xanthosine + Phosphate in the cytosol. Xanthosine:Orthophosphate Ribosyltransferase (EC 2.4.2.-, 2.4.2.1), encoded by sagt:GBSCOH1_1084 or sag:SAG1180.
- PRPP + XAN -> PPi + H+ + XMP in the cytosol. Xmp:Pyrophosphate Phosphoribosyltransferase (EC 2.4.2.22, 2.4.2.8), encoded by sag:SAG0015 or jep:BW721_03230 or sagt:GBSCOH1_0991.
- ATP + NH3 + XMP -> PPi + AMP + 3 H+ + GMP in the cytosol. Gmp Synthetase (EC 6.3.4.1, 6.3.5.2), encoded by sagt:GBSCOH1_0885.
- GMP + H2O <-> Phosphate + Guanosine in the cytosol. 5'-AMP nucleotidase (EC 3.1.3.5), encoded by sagt:GBSCOH1_1193 or llm:llmg_0192 or bih:BIP78_1623 or paee:R70331_06225.
- H2O + Guanosine <-> Guanine + beta-D-Ribofuranose in the cytosol. Guanosine ribohydrolase (EC 3.2.2.1), encoded by sagt:GBSCOH1_0514.
- Guanine + deoxyribose-1-phosphate -> Deoxyguanosine + Phosphate in the cytosol. Deoxyguanosine:orthophosphate ribosyltransferase (EC 2.4.2.1, 2.4.2.4), encoded by sagt:GBSCOH1_1084 or sag:SAG1180.
- Guanine + Ribose 1-phosphate -> Guanosine + Phosphate in the cytosol. Purine Nucleoside Phosphorylase (EC 2.4.2.1, 2.4.2.15), encoded by sagt:GBSCOH1_1084 or sag:SAG1180.
- PRPP + Guanine -> PPi + H+ + GMP in the cytosol. Diphosphate 5-Phospho-Alpha-D-Ribosyltransferase (EC 2.4.2.22, 2.4.2.7, 2.4.2.8), encoded by syf:Synpcc7942_2454 or sag:SAG0015 or jep:BW721_03230 or sagt:GBSCOH1_0991 or sag:SAG1205.
- NADPH + 2 H+ + GMP -> NADP + NH3 + IMP in the cytosol. Inosine-5'-Phosphate:Nadp+ Oxidoreductase (Aminating) (EC 1.6.6.8, 1.7.1.7), encoded by sagi:MSA_12050.
- L-Aspartate + GTP + IMP -> Adenylosuccinate + Phosphate + GDP + 2 H+ in the cytosol. ADENYLOSUCCINATE-SYNTHASE-RXN (EC 6.3.4.4), encoded by sag:SAG1818.
- Adenylosuccinate <-> AMP + Fumarate in the cytosol. 6-N-(1,2-dicarboxyethyl)AMP AMP-lyase (EC 4.3.2.2), encoded by sagt:GBSCOH1_0047.
- SAICAR <-> Fumarate + AICAR in the cytosol. 6-N-(1,2-Dicarboxyethyl)Amp Amp-Lyase (EC 4.3.2.2), encoded by sagt:GBSCOH1_0047.
- 10-Formyltetrahydrofolate + AICAR <-> FAICAR + Tetrahydrofolate in the cytosol. 10-Formyltetrahydrofolate:5'-phosphoribosyl-5-amino-4- (EC 2.1.2.3), encoded by sagt:GBSCOH1_0029.
- 10-Formyltetrahydrofolate + GAR <-> H+ + Tetrahydrofolate + N-Formyl-GAR in the cytosol. Phosphoribosylglycinamide Formyltransferase (EC 2.1.2.2), encoded by sagt:GBSCOH1_0027.
- H2O + ATP + L-Glutamine + N-Formyl-GAR -> ADP + Phosphate + L-Glutamate + H+ + 5'-Phosphoribosylformylglycinamidine in the cytosol. Phosphoribosylformylglycinamidine Synthase (EC 6.3.5.3), encoded by sagt:GBSCOH1_0024.
- 5'-Phosphoribosylformylglycinamidine + ATP <-> AIR + ADP + Phosphate + H+ in the cytosol. Phosphoribosylformylglycinamidine Cyclo-Ligase (EC 6.3.3.1), encoded by bpro:PMF13cell1_05378 or sagt:GBSCOH1_0026.
- ATP + H2CO3 + AIR -> 5-phosphoribosyl-5-carboxyaminoimidazole + ADP + Phosphate + 2 H+ in the cytosol. 5-Amino-1-(5-Phospho-D-Ribosyl)Imidazole:Carbon-Dioxide Ligase (Adp-Forming) (EC 6.3.4.18), encoded by sagt:GBSCOH1_0044.
- FAICAR -> H2O + IMP in the cytosol. IMP 1,2-hydrolase (decyclizing) (EC 2.1.2.3, 3.5.4.10), encoded by sagt:GBSCOH1_0029.
- ATP + H+ + GMP <-> ADP + GDP in the cytosol. Guanylate Kinase (EC 2.7.4.8), encoded by sag:SAG0313.
- H2O + ATP + L-Glutamine + XMP -> PPi + AMP + L-Glutamate + 3 H+ + GMP in the cytosol. GMP synthase (EC 6.3.5.2), encoded by sagt:GBSCOH1_0885.
- PRPP + H2O + L-Glutamine -> 5-Phosphoribosylamine + PPi + L-Glutamate + H+ in the cytosol. Glutamine Ribosylpyrophosphate 5-Phosphate Amidotransferase (EC 2.4.2.14), encoded by san:gbs0025.
- ATP + Glycine + 5-Phosphoribosylamine -> ADP + Phosphate + H+ + GAR in the cytosol. Phosphoribosylglycinamide Synthetase (EC 6.3.4.13), encoded by sagt:GBSCOH1_0042.
- GTP + ATP <-> Guanosine 5'-triphosphate,3'-diphosphate + AMP + 2 H+ in the cytosol. Gtp Diphosphokinase (EC 2.7.6.5), encoded by sagt:GBSCOH1_1189 or sag:SAG1940 or sag:SAG1095 or lai:LAC30SC_07970.
- H2O + Guanosine 5'-triphosphate,3'-diphosphate -> Guanosine 3',5'-bis(diphosphate) + Phosphate + H+ in the cytosol. Guanosine-5'-Triphosphate,3'-Diphosphate Pyrophosphatase (EC 3.6.1.11, 3.6.1.40), encoded by tav:G4V39_10830.
- H2O + Guanosine 3',5'-bis(diphosphate) -> PPi + GDP in the cytosol. Guanosine-3',5'-bis(diphosphate) 3'-pyrophosphohydrolase (EC 3.1.7.2), encoded by sag:SAG1940.
- APS + PPi -> Sulfate + ATP in the cytosol. Sulfate Adenylyltransferase (EC 2.7.7.4), encoded by mym:A176_004709 or xau:Xaut_1400 or fer:FNB15_04195 or cfm:BJL90_12025 or rpd:RPD_1153 or gur:Gura_3828.
- ATP + APS <-> 3-phosphoadenylylsulfate + ADP + H+ in the cytosol. Adenylylsulfate Kinase (EC 2.7.1.25), encoded by mym:A176_004709 or xau:Xaut_1400 or fer:FNB15_04195 or cfm:BJL90_12025 or rpd:RPD_1153 or gur:Gura_3828.
- 5-Amino-4-imidazolecarboxyamide + PRPP -> AICAR + PPi + H+ in the cytosol. 1-(5'-Phosphoribosyl)-5-Amino-4-Imidazolecarboxamide:Pyrophosphate Phosphoribosyltransferase (EC 2.4.2.7), encoded by syf:Synpcc7942_2454 or sag:SAG1205.
- ADPribose + H2O -> AMP + 2 H+ + ribose-5-phosphate in the cytosol. Adp-Ribose Pyrophosphatase (EC 3.6.1.-, 3.6.1.13, 3.6.1.21), encoded by sula:BFU36_10370 or sag:SAG1537.
- ATP -> cAMP + PPi + H+ in the cytosol. Adenylate Cyclase, Nucleus (EC 4.6.1.1), encoded by bof:FQV39_14950 or moc:BB934_28650 or mtun:MTUNDRAET4_3141 or dfl:DFE_0830 or aba:Acid345_2395 or rga:RGR602_CH00817 or lfs:HFV01_24045 or arp:NIES39_E02730 or ter:Tery_3412.
- GTP -> cGMP + PPi + H+ in the cytosol. Guanylate Cyclase, Nucleus (EC 4.6.1.1, 4.6.1.2), encoded by bof:FQV39_14950 or moc:BB934_28650 or mtun:MTUNDRAET4_3141 or dfl:DFE_0830 or aba:Acid345_2395 or rga:RGR602_CH00817 or lfs:HFV01_24045 or arp:NIES39_E02730 or ter:Tery_3412.
- Urate + NADH + O2 + H+ -> 5-Hydroxyisourate + H2O + NAD in the cytosol. Urate,Nadh:Oxygen Oxidoreductase (5-Hydroxyisourate Forming) (EC 1.14.13.113), encoded by kgy:EHF36_08190.
- XTP + H2O -> PPi + 2 H+ + XMP in the cytosol. XTP pyrophosphohydrolase (EC 3.6.1.-, 3.6.1.19, 3.6.1.66), encoded by sag:SAG1599 or ntr:B0W44_04475.
- H2O + GTP -> PPi + 2 H+ + GMP in the cytosol. GTP diphosphohydrolase (diphosphate-forming) (EC 3.6.1.19, 3.6.1.8), encoded by sag:SAG1599 or ntr:B0W44_04475.
- 2',3'-Cyclic GMP + H2O <-> Gp + H+ in the cytosol. 2',3'-Cyclic GMP 3'-nucleotidohydrolase (EC 3.1.4.16), encoded by sagt:GBSCOH1_1736.
- H2O + Gp -> Phosphate + Guanosine in the cytosol. 3'-nucleotidase (GMP) (EC 3.1.3.6), encoded by sagt:GBSCOH1_1736.
- 2',3'-Cyclic AMP + H2O <-> 3'-AMP + H+ in the cytosol. 2',3'-Cyclic AMP 3'-nucleotidohydrolase (EC 3.1.4.16), encoded by sagt:GBSCOH1_1736.
- H2O + 3'-AMP -> Phosphate + Adenosine in the cytosol. 3'-Adenosine monophosphate phosphohydrolase (EC 3.1.3.6), encoded by sagt:GBSCOH1_1736.
- ATP + APS -> AppppA + Sulfate + H+ in the cytosol. APS:ATP adenylyltransferase (EC 2.7.7.53), encoded by cef:CE0265.
- ATP + ADP -> Phosphate + H+ + AppppA in the cytosol. ADP:ATP adenylyltransferase (EC 2.7.7.53), encoded by cef:CE0265.
- H2O + ATP -> ADP + Phosphate + H+ in the cytosol. 3.6.4.9-RXN (EC 3.6.1.15, 3.6.1.3, 3.6.1.5), encoded by gfo:GFO_1184 or saf:SULAZ_1426 or sagt:GBSCOH1_0364.
- IDP + ATP <-> ADP + ITP in the cytosol. ATP:IDP phosphotransferase (EC 2.7.4.6), encoded by sagt:GBSCOH1_0827.
- ITP + H2O -> PPi + 2 H+ + IMP in the cytosol. Inosine 5'-triphosphate pyrophosphohydrolase (EC 3.6.1.-, 3.6.1.19, 3.6.1.8), encoded by sag:SAG1599 or ntr:B0W44_04475.
- ->. ATP:ADP phosphatransferase, encoded by sagt:GBSCOH1_0827. Closed in the default model.
- ATP + GDP <-> ADP + GTP in the cytosol. Gdp Phosphotransferase (EC 2.7.4.6), encoded by sagt:GBSCOH1_0827.
- dIDP + ATP <-> dITP + ADP in the cytosol. Atp:Didp Phosphotransferase (EC 2.7.4.6), encoded by sagt:GBSCOH1_0827.
- dITP + H2O -> dIMP + PPi + 2 H+ in the cytosol. 2'-Deoxyinosine-5'-triphosphate pyrophosphohydrolase (EC 3.6.1.-, 3.6.1.19), encoded by sag:SAG1599 or ntr:B0W44_04475.
- 5'-Phosphoribosyl-4-carboxy-5-aminoimidazole -> 5-phosphoribosyl-5-carboxyaminoimidazole + H+ in the cytosol. 5-carboxyamino-1-(5-phospho-D-ribosyl)imidazole carboxymutase (EC 5.4.99.18), encoded by sag:SAG0044.
- ADP + 2 H+ + Carbamoylphosphate -> ATP + CO2 + NH3 in the cytosol. ATP:carbamate phosphotransferase (EC 2.7.2.2), encoded by sagt:GBSCOH1_1995 or sagt:GBSCOH1_1925.
- ATP + AMP + H+ <-> 2 ADP in the cytosol. Adenylokinase (EC 2.7.4.3), encoded by sagt:GBSCOH1_0079.
- ATP + L-Aspartate + 5'-Phosphoribosyl-4-carboxy-5-aminoimidazole -> ADP + Phosphate + 2 H+ + SAICAR in the cytosol. Phosphoribosylaminoimidazole-Succinocarboxamide Synthetase (EC 6.3.2.6), encoded by sagt:GBSCOH1_0023.

Genes: sagt:GBSCOH1_1084, sag:SAG1180, sagt:GBSCOH1_0027, sagt:GBSCOH1_0523, sagt:GBSCOH1_1193, llm:llmg_0192, bih:BIP78_1623, paee:R70331_06225, mvu:Metvu_1243, acf:AciM339_0729, sagt:GBSCOH1_1986, san:gbs0025, sagt:GBSCOH1_1189, sag:SAG1940, sag:SAG1095, lai:LAC30SC_07970, cst:CLOST_2257, sag:SAG0418, sag:SAG0420, sag:SAG0818, abi:Aboo_1160, jpo:G7058_09485, sagt:GBSCOH1_0744, sag:SAG1818, sagt:GBSCOH1_0042, mym:A176_004709, xau:Xaut_1400, fer:FNB15_04195, cfm:BJL90_12025, rpd:RPD_1153, gur:Gura_3828, syf:Synpcc7942_2454, sag:SAG0015, sag:SAG1205, jep:BW721_03230, sagt:GBSCOH1_0991, sula:BFU36_10370, sag:SAG1537, bof:FQV39_14950, moc:BB934_28650, mtun:MTUNDRAET4_3141, dfl:DFE_0830, aba:Acid345_2395, rga:RGR602_CH00817, lfs:HFV01_24045, arp:NIES39_E02730, ter:Tery_3412, sagt:GBSCOH1_0047, kgy:EHF36_08190, sagi:MSA_12050, sag:SAG1599, ntr:B0W44_04475, sagt:GBSCOH1_1736, cef:CE0265, gfo:GFO_1184, saf:SULAZ_1426, sagt:GBSCOH1_0364, bpro:PMF13cell1_05378, sagt:GBSCOH1_0026, sagt:GBSCOH1_0885, sagt:GBSCOH1_0029, sagt:GBSCOH1_0827, sag:SAG0044, sag:SAG0313, sagt:GBSCOH1_0024, sagt:GBSCOH1_0514, tav:G4V39_10830, ldb:Ldb2196, sagt:GBSCOH1_1995, sagt:GBSCOH1_1925, sagi:MSA_10650, sagt:GBSCOH1_0044, sagt:GBSCOH1_0079, sagt:GBSCOH1_0023

Subsystem: Purine metabolism